One subsystem of AGORA 1.03 Pseudomonas fluorescens PfO-1, a genome-scale metabolic model of Pseudomonas fluorescens PfO-1: 4 reactions and 4 genes.

1. Adenine Phosphoribosyltransferase, EC 2.4.2.7, 2.4.2.8
   Adenine + 5-Phospho-alpha-D-ribose 1-diphosphate → AMP + Diphosphate  (cytosol)
   Genes: g.353.peg.1863

2. Guanine Phosphoribosyltransferase, EC 2.4.2.22, 2.4.2.7, 2.4.2.8
   Guanine + 5-Phospho-alpha-D-ribose 1-diphosphate → GMP + Diphosphate  (cytosol)
   Genes: g.353.peg.3665

3. Hypoxanthine Phosphoribosyltransferase (Hypoxanthine), EC 2.4.2.8
   Hypoxanthine + 5-Phospho-alpha-D-ribose 1-diphosphate → IMP + Diphosphate  (cytosol)
   Genes: g.353.peg.3665

4. uracil phosphoribosyltransferase, EC 2.4.2.9
   5-Phospho-alpha-D-ribose 1-diphosphate + uracil → Diphosphate + UMP  (cytosol)
   Genes: (g.353.peg.3312 or g.353.peg.4821) and g.353.peg.4821

Genes: g.353.peg.1863, g.353.peg.3665, g.353.peg.3312, g.353.peg.4821

Subsystem: Nucleotide salvage pathway